Arginine and proline metabolism in Lactobacillus taiwanensis
Subsystem of Lactobacillus taiwanensis strain 103q (Tjmoutinho/Lactobacillus), a genome-scale metabolic model of Lactobacillus taiwanensis. It holds 8 reactions and 6 genes.
The model file names no subsystems; reactions are grouped by the subsystem or pathway that their identifiers have in BiGG, VMH, KEGG or MetaCyc, so a group may be only a fragment of its pathway.

1. Creatinine iminohydrolase, EC 3.5.4.1, 3.5.4.21
   H2O + H+ + Creatinine <-> NH3 + N-Methylhydantoin  (cytosol)
   Genes: 508451_._25_._peg_._416

2. 1-Pyrroline-4-hydroxy-2-carboxylate aminohydrolase (decyclizing), EC 3.5.4.22
   NH3 + 2,5-Dioxopentanoate -> H2O + H+ + 1-Pyrroline-4-hydroxy-2-carboxylate  (cytosol)
   Genes: 508451_._25_._peg_._417

3. L-glutamate 5-semialdehyde dehydratase (spontaneous)
   L-Glutamate5-semialdehyde -> H2O + H+ + 1-Pyrroline-5-carboxylate  (cytosol)

4. gamma-glutamyl-gamma aminobutyric acid dehydrogenase, EC 1.2.1.-
   H2O + NADP + gamma-glutamyl-gamma-butyraldehyde -> NADPH + 2 H+ + gamma-Glutamyl-GABA  (cytosol)
   Genes: 508451_._25_._peg_._615

5. N2-Acetyl-L-ornithine amidohydrolase, EC 3.5.1.14, 3.5.1.16
   H2O + N-Acetylornithine <-> Acetate + Ornithine  (cytosol)
   Genes: 508451_._25_._peg_._499

6. L-ornithine carboxy-lyase (putrescine-forming), EC 4.1.1.17
   Ornithine + H+ -> CO2 + Putrescine  (cytosol)
   Genes: 508451_._25_._peg_._260 or 508451_._25_._peg_._609

7. 4-aminobutanal:NAD+ 1-oxidoreductase, EC 1.2.1.-, 1.2.1.19, 1.2.1.3
   H2O + NAD + 4-Aminobutanal -> NADH + 2 H+ + GABA  (cytosol)
   Genes: 508451_._25_._peg_._615

8. rxn05126, EC 1.2.1.-
   H2O + NAD + gamma-glutamyl-gamma-butyraldehyde -> NADH + 2 H+ + gamma-Glutamyl-GABA  (cytosol)
   Genes: 508451_._25_._peg_._615

Genes: 508451_._25_._peg_._416, 508451_._25_._peg_._260, 508451_._25_._peg_._609, 508451_._25_._peg_._417, 508451_._25_._peg_._615, 508451_._25_._peg_._499